Fatty acid synthesis in Bacillus wiedmannii BAG5X2 1 (part 1 of 2)
Subsystem of AGORA2 Bacillus wiedmannii BAG5X2 1, a genome-scale metabolic model of Bacillus wiedmannii BAG5X2 1, version 2.01. It holds 127 reactions and 23 genes.

reaction | equation | compartment | EC | gene rule | PMID
3OAS2M3: 2-methylpropionyl-ACPmalonyl-[acyl-carrier-protein] C-acyltransferase (decarboxylating) | 2-methylpropionyl-ACP,isobutyryl-ACP + H+ + Malonyl-[acyl-carrier protein] → 4-methyl-3-oxo-pentanoyl-ACP + acyl carrier protein + CO2 | cytosol | 2.3.1.41 | Bacillus_wiedmannii_BAG5X2_1__.RAST.CDS.4078 and (Bacillus_wiedmannii_BAG5X2_1__.RAST.CDS.3360 or Bacillus_wiedmannii_BAG5X2_1__.RAST.CDS.4079) | -
3OAR4M5: 4-methyl-3-oxo-pentanoyl-ACPNADP+ oxidoreductase | 4-methyl-3-oxo-pentanoyl-ACP + H+ + NADPH ⇌ 4-methyl-3-hydroxy-pentanoyl-ACP + NADP+ | cytosol | 1.1.1.100 | Bacillus_wiedmannii_BAG5X2_1__.RAST.CDS.5888 or Bacillus_wiedmannii_BAG5X2_1__.RAST.CDS.1128 or Bacillus_wiedmannii_BAG5X2_1__.RAST.CDS.3329 or Bacillus_wiedmannii_BAG5X2_1__.RAST.CDS.282 or Bacillus_wiedmannii_BAG5X2_1__.RAST.CDS.958 or Bacillus_wiedmannii_BAG5X2_1__.RAST.CDS.1521 or Bacillus_wiedmannii_BAG5X2_1__.RAST.CDS.2879 | -
3OAS3M4: 3-methylbutanoyl-ACPmalonyl-[acyl-carrier-protein] C-acyltransferase (decarboxylating) | 3-methylbutanoyl-ACP,isovaleryl-ACP + H+ + Malonyl-[acyl-carrier protein] → 5-methyl-3-oxo-hexanoyl-ACP + acyl carrier protein + CO2 | cytosol | 2.3.1.41 | Bacillus_wiedmannii_BAG5X2_1__.RAST.CDS.4078 and (Bacillus_wiedmannii_BAG5X2_1__.RAST.CDS.4079 or Bacillus_wiedmannii_BAG5X2_1__.RAST.CDS.3360) | -
3OAR5M6: 5-methyl-3-oxo-hexanoyl-ACPNADP+ oxidoreductase | 5-methyl-3-oxo-hexanoyl-ACP + H+ + NADPH ⇌ 5-methyl-3-hydroxy-hexanoyl-ACP + NADP+ | cytosol | 1.1.1.100 | Bacillus_wiedmannii_BAG5X2_1__.RAST.CDS.282 or Bacillus_wiedmannii_BAG5X2_1__.RAST.CDS.3329 or Bacillus_wiedmannii_BAG5X2_1__.RAST.CDS.1128 or Bacillus_wiedmannii_BAG5X2_1__.RAST.CDS.5888 or Bacillus_wiedmannii_BAG5X2_1__.RAST.CDS.2879 or Bacillus_wiedmannii_BAG5X2_1__.RAST.CDS.1521 or Bacillus_wiedmannii_BAG5X2_1__.RAST.CDS.958 | -
3HAD5M6: 5-methyl-3-hydroxy-hexanoyl-ACP hydro-lyase | 5-methyl-3-hydroxy-hexanoyl-ACP → 5-methyl-trans-hex-2-enoyl-ACP + H2O | cytosol | 4.2.1.59 | - | -
EAR5M6x: 5-methyl-trans-hex-2-enoyl-ACPNAD+ oxidoreductase (A-specific) | 5-methyl-trans-hex-2-enoyl-ACP + H+ + NADH → 5-methyl-hexanoyl-ACP + NAD+ | cytosol | 1.3.1.9 | Bacillus_wiedmannii_BAG5X2_1__.RAST.CDS.4035 | -
3OAS5M6: 5-methyl-hexanoyl-ACPmalonyl-[acyl-carrier-protein] C-acyltransferase (decarboxylating) | 5-methyl-hexanoyl-ACP + H+ + Malonyl-[acyl-carrier protein] → 7-methyl-3-oxo-octanoyl-ACP + acyl carrier protein + CO2 | cytosol | 2.3.1.41 | (Bacillus_wiedmannii_BAG5X2_1__.RAST.CDS.4079 or Bacillus_wiedmannii_BAG5X2_1__.RAST.CDS.3360) and Bacillus_wiedmannii_BAG5X2_1__.RAST.CDS.4078 | -
3OAR7M8: 7-methyl-3-oxo-octanoyl-ACPNADP+ oxidoreductase | 7-methyl-3-oxo-octanoyl-ACP + H+ + NADPH ⇌ 7-methyl-3-hydroxy-octanoyl-ACP + NADP+ | cytosol | 1.1.1.100 | Bacillus_wiedmannii_BAG5X2_1__.RAST.CDS.3329 or Bacillus_wiedmannii_BAG5X2_1__.RAST.CDS.1128 or Bacillus_wiedmannii_BAG5X2_1__.RAST.CDS.282 or Bacillus_wiedmannii_BAG5X2_1__.RAST.CDS.5888 or Bacillus_wiedmannii_BAG5X2_1__.RAST.CDS.1521 or Bacillus_wiedmannii_BAG5X2_1__.RAST.CDS.2879 or Bacillus_wiedmannii_BAG5X2_1__.RAST.CDS.958 | -
3HAD7M8: 7-methyl-3-hydroxy-octanoyl-ACP hydro-lyase | 7-methyl-3-hydroxy-octanoyl-ACP → 7-methyl-trans-oct-2-enoyl-ACP + H2O | cytosol | 4.2.1.59 | - | -
EAR7M8x: 7-methyl-trans-oct-2-enoyl-ACPNAD+ oxidoreductase (A-specific) | 7-methyl-trans-oct-2-enoyl-ACP + H+ + NADH → 7-methyl-octanoyl-ACP + NAD+ | cytosol | 1.3.1.9 | Bacillus_wiedmannii_BAG5X2_1__.RAST.CDS.4035 | -
3OAS7M8: 7-methyl-octanoyl-ACPmalonyl-[acyl-carrier-protein] C-acyltransferase (decarboxylating) | 7-methyl-octanoyl-ACP + H+ + Malonyl-[acyl-carrier protein] → 9-methyl-3-oxo-decanoyl-ACP + acyl carrier protein + CO2 | cytosol | 2.3.1.41 | (Bacillus_wiedmannii_BAG5X2_1__.RAST.CDS.4079 or Bacillus_wiedmannii_BAG5X2_1__.RAST.CDS.3360) and Bacillus_wiedmannii_BAG5X2_1__.RAST.CDS.4078 | -
3OAR9M10: 9-methyl-3-oxo-decanoyl-ACPNADP+ oxidoreductase | 9-methyl-3-oxo-decanoyl-ACP + H+ + NADPH ⇌ 9-methyl-3-hydroxy-decanoyl-ACP + NADP+ | cytosol | 1.1.1.100 | Bacillus_wiedmannii_BAG5X2_1__.RAST.CDS.1521 or Bacillus_wiedmannii_BAG5X2_1__.RAST.CDS.2879 or Bacillus_wiedmannii_BAG5X2_1__.RAST.CDS.958 or Bacillus_wiedmannii_BAG5X2_1__.RAST.CDS.1128 or Bacillus_wiedmannii_BAG5X2_1__.RAST.CDS.3329 or Bacillus_wiedmannii_BAG5X2_1__.RAST.CDS.282 or Bacillus_wiedmannii_BAG5X2_1__.RAST.CDS.5888 | -
3HAD9M10: 9-methyl-3-hydroxy-decanoyl-ACP hydro-lyase | 9-methyl-3-hydroxy-decanoyl-ACP → 9-methyl-trans-dec-2-enoyl-ACP + H2O | cytosol | 4.2.1.59 | - | -
EAR9M10x: 9-methyl-trans-dec-2-enoyl-ACPNAD+ oxidoreductase (A-specific) | 9-methyl-trans-dec-2-enoyl-ACP + H+ + NADH → 9-methyl-decanoyl-ACP + NAD+ | cytosol | 1.3.1.9 | Bacillus_wiedmannii_BAG5X2_1__.RAST.CDS.4035 | -
3OAS9M10: 9-methyl-decanoyl-ACPmalonyl-[acyl-carrier-protein] C-acyltransferase (decarboxylating) | 9-methyl-decanoyl-ACP + H+ + Malonyl-[acyl-carrier protein] → 11-methyl-3-oxo-dodecanoyl-ACP + acyl carrier protein + CO2 | cytosol | 2.3.1.41 | Bacillus_wiedmannii_BAG5X2_1__.RAST.CDS.4078 and (Bacillus_wiedmannii_BAG5X2_1__.RAST.CDS.3360 or Bacillus_wiedmannii_BAG5X2_1__.RAST.CDS.4079) | -
3OAR11M12: 11-methyl-3-oxo-dodecanoyl-ACPNADP+ oxidoreductase | 11-methyl-3-oxo-dodecanoyl-ACP + H+ + NADPH ⇌ 11-methyl-3-hydroxy-dodecanoyl-ACP + NADP+ | cytosol | 1.1.1.100 | Bacillus_wiedmannii_BAG5X2_1__.RAST.CDS.2879 or Bacillus_wiedmannii_BAG5X2_1__.RAST.CDS.1521 or Bacillus_wiedmannii_BAG5X2_1__.RAST.CDS.958 or Bacillus_wiedmannii_BAG5X2_1__.RAST.CDS.282 or Bacillus_wiedmannii_BAG5X2_1__.RAST.CDS.3329 or Bacillus_wiedmannii_BAG5X2_1__.RAST.CDS.1128 or Bacillus_wiedmannii_BAG5X2_1__.RAST.CDS.5888 | -
3HAD11M12: 11-methyl-3-hydroxy-dodecanoyl-ACP hydro-lyase | 11-methyl-3-hydroxy-dodecanoyl-ACP → 11-methyl-trans-dodec-2-enoyl-ACP + H2O | cytosol | 4.2.1.59 | - | -
EAR11M12x: 11-methyl-trans-dodec-2-enoyl-ACPNAD+ oxidoreductase (A-specific) | 11-methyl-trans-dodec-2-enoyl-ACP + H+ + NADH → 11-methyl-dodecanoyl-ACP + NAD+ | cytosol | 1.3.1.9 | Bacillus_wiedmannii_BAG5X2_1__.RAST.CDS.4035 | -
3OAS11M12: 11-methyl-dodecanoyl-ACPmalonyl-[acyl-carrier-protein] C-acyltransferase (decarboxylating) | 11-methyl-dodecanoyl-ACP + H+ + Malonyl-[acyl-carrier protein] → 13-methyl-3-oxo-tetra-decanoyl-ACP + acyl carrier protein + CO2 | cytosol | 2.3.1.41 | Bacillus_wiedmannii_BAG5X2_1__.RAST.CDS.4078 and (Bacillus_wiedmannii_BAG5X2_1__.RAST.CDS.3360 or Bacillus_wiedmannii_BAG5X2_1__.RAST.CDS.4079) | -
3OAR13M14: 13-methyl-3-oxo-tetra-decanoyl-ACPNADP+ oxidoreductase | 13-methyl-3-oxo-tetra-decanoyl-ACP + H+ + NADPH ⇌ 13-methyl-3-hydroxy-tetra-decanoyl-ACP + NADP+ | cytosol | 1.1.1.100 | Bacillus_wiedmannii_BAG5X2_1__.RAST.CDS.958 or Bacillus_wiedmannii_BAG5X2_1__.RAST.CDS.1521 or Bacillus_wiedmannii_BAG5X2_1__.RAST.CDS.2879 or Bacillus_wiedmannii_BAG5X2_1__.RAST.CDS.5888 or Bacillus_wiedmannii_BAG5X2_1__.RAST.CDS.1128 or Bacillus_wiedmannii_BAG5X2_1__.RAST.CDS.3329 or Bacillus_wiedmannii_BAG5X2_1__.RAST.CDS.282 | -
3HAD13M14: 13-methyl-3-hydroxy-tetra-decanoyl-ACP hydro-lyase | 13-methyl-3-hydroxy-tetra-decanoyl-ACP → 13-methyl-trans-tetra-dec-2-enoyl-ACP + H2O | cytosol | 4.2.1.59 | - | -
EAR13M14x: 13-methyl-trans-tetra-dec-2-enoyl-ACPNAD+ oxidoreductase (A-specific) | 13-methyl-trans-tetra-dec-2-enoyl-ACP + H+ + NADH → 13-methyl-tetra-decanoyl-ACP + NAD+ | cytosol | 1.3.1.9 | Bacillus_wiedmannii_BAG5X2_1__.RAST.CDS.4035 | -
3OAS13M14: 13-methyl-tetra-decanoyl-ACPmalonyl-[acyl-carrier-protein] C-acyltransferase (decarboxylating) | 13-methyl-tetra-decanoyl-ACP + H+ + Malonyl-[acyl-carrier protein] → 15-methyl-3-oxo-hexa-decanoyl-ACP + acyl carrier protein + CO2 | cytosol | 2.3.1.41 | Bacillus_wiedmannii_BAG5X2_1__.RAST.CDS.4078 and (Bacillus_wiedmannii_BAG5X2_1__.RAST.CDS.4079 or Bacillus_wiedmannii_BAG5X2_1__.RAST.CDS.3360) | -
3OAR15M16: 15-methyl-3-oxo-hexa-decanoyl-ACPNADP+ oxidoreductase | 15-methyl-3-oxo-hexa-decanoyl-ACP + H+ + NADPH ⇌ 15-methyl-3-hydroxy-hexa-decanoyl-ACP + NADP+ | cytosol | 1.1.1.100 | Bacillus_wiedmannii_BAG5X2_1__.RAST.CDS.958 or Bacillus_wiedmannii_BAG5X2_1__.RAST.CDS.1521 or Bacillus_wiedmannii_BAG5X2_1__.RAST.CDS.2879 or Bacillus_wiedmannii_BAG5X2_1__.RAST.CDS.5888 or Bacillus_wiedmannii_BAG5X2_1__.RAST.CDS.3329 or Bacillus_wiedmannii_BAG5X2_1__.RAST.CDS.1128 or Bacillus_wiedmannii_BAG5X2_1__.RAST.CDS.282 | -
3HAD15M16: 15-methyl-3-hydroxy-hexa-decanoyl-ACP hydro-lyase | 15-methyl-3-hydroxy-hexa-decanoyl-ACP → 15-methyl-trans-hexa-dec-2-enoyl-ACP + H2O | cytosol | 4.2.1.59 | - | -
EAR15M16x: 15-methyl-trans-hexa-dec-2-enoyl-ACPNAD+ oxidoreductase (A-specific) | 15-methyl-trans-hexa-dec-2-enoyl-ACP + H+ + NADH → 15-methyl-hexa-decanoyl-ACP + NAD+ | cytosol | 1.3.1.9 | Bacillus_wiedmannii_BAG5X2_1__.RAST.CDS.4035 | -
3OAS4M3O6: 4-methyl-3-oxo-hexanoyl-ACPmalonyl-[acyl-carrier-protein] C-acyltransferase (decarboxylating) | 2-methylbutanoyl-ACP,2-methylbutyryl-ACP + H+ + Malonyl-[acyl-carrier protein] → 4-methyl-3-oxo-hexanoyl-ACP + acyl carrier protein + CO2 | cytosol | 2.3.1.41 | Bacillus_wiedmannii_BAG5X2_1__.RAST.CDS.4078 and (Bacillus_wiedmannii_BAG5X2_1__.RAST.CDS.3360 or Bacillus_wiedmannii_BAG5X2_1__.RAST.CDS.4079) | -
3OAR4M6: 4-methyl-3-oxo-hexanoyl-ACPNADP+ oxidoreductase | 4-methyl-3-oxo-hexanoyl-ACP + H+ + NADPH ⇌ 4-methyl-3-hydroxy-hexanoyl-ACP + NADP+ | cytosol | 1.1.1.100 | Bacillus_wiedmannii_BAG5X2_1__.RAST.CDS.958 or Bacillus_wiedmannii_BAG5X2_1__.RAST.CDS.1521 or Bacillus_wiedmannii_BAG5X2_1__.RAST.CDS.2879 or Bacillus_wiedmannii_BAG5X2_1__.RAST.CDS.5888 or Bacillus_wiedmannii_BAG5X2_1__.RAST.CDS.1128 or Bacillus_wiedmannii_BAG5X2_1__.RAST.CDS.3329 or Bacillus_wiedmannii_BAG5X2_1__.RAST.CDS.282 | -
3HAD4M6: 4-methyl-3-hydroxy-hexanoyl-ACP hydro-lyase | 4-methyl-3-hydroxy-hexanoyl-ACP → 4-methyl-trans-hex-2-enoyl-ACP + H2O | cytosol | 4.2.1.59 | - | -
EAR4M6x: 4-methyl-trans-hex-2-enoyl-ACPNAD+ oxidoreductase (A-specific) | 4-methyl-trans-hex-2-enoyl-ACP + H+ + NADH → 4-methyl-hexanoyl-ACP + NAD+ | cytosol | 1.3.1.9 | Bacillus_wiedmannii_BAG5X2_1__.RAST.CDS.4035 | -
3OAS4M6: 4-methyl-hexanoyl-ACPmalonyl-[acyl-carrier-protein] C-acyltransferase (decarboxylating) | 4-methyl-hexanoyl-ACP + H+ + Malonyl-[acyl-carrier protein] → 6-methyl-3-oxo-octanoyl-ACP + acyl carrier protein + CO2 | cytosol | 2.3.1.41 | (Bacillus_wiedmannii_BAG5X2_1__.RAST.CDS.4079 or Bacillus_wiedmannii_BAG5X2_1__.RAST.CDS.3360) and Bacillus_wiedmannii_BAG5X2_1__.RAST.CDS.4078 | -
3OAR6M8: 6-methyl-3-oxo-octanoyl-ACPNADP+ oxidoreductase | 6-methyl-3-oxo-octanoyl-ACP + H+ + NADPH ⇌ 6-methyl-3-hydroxy-octanoyl-ACP + NADP+ | cytosol | 1.1.1.100 | Bacillus_wiedmannii_BAG5X2_1__.RAST.CDS.2879 or Bacillus_wiedmannii_BAG5X2_1__.RAST.CDS.1521 or Bacillus_wiedmannii_BAG5X2_1__.RAST.CDS.958 or Bacillus_wiedmannii_BAG5X2_1__.RAST.CDS.282 or Bacillus_wiedmannii_BAG5X2_1__.RAST.CDS.3329 or Bacillus_wiedmannii_BAG5X2_1__.RAST.CDS.1128 or Bacillus_wiedmannii_BAG5X2_1__.RAST.CDS.5888 | -
3HAD6M8: 6-methyl-3-hydroxy-octanoyl-ACP hydro-lyase | 6-methyl-3-hydroxy-octanoyl-ACP → 6-methyl-trans-oct-2-enoyl-ACP + H2O | cytosol | 4.2.1.59 | - | -
EAR6M8x: 6-methyl-trans-oct-2-enoyl-ACPNAD+ oxidoreductase (A-specific) | 6-methyl-trans-oct-2-enoyl-ACP + H+ + NADH → 6-methyl-octanoyl-ACP + NAD+ | cytosol | 1.3.1.9 | Bacillus_wiedmannii_BAG5X2_1__.RAST.CDS.4035 | -
3OAS6M8: 6-methyl-octanoyl-ACPmalonyl-[acyl-carrier-protein] C-acyltransferase (decarboxylating) | 6-methyl-octanoyl-ACP + H+ + Malonyl-[acyl-carrier protein] → 8-methyl-3-oxo-decanoyl-ACP + acyl carrier protein + CO2 | cytosol | 2.3.1.41 | Bacillus_wiedmannii_BAG5X2_1__.RAST.CDS.4078 and (Bacillus_wiedmannii_BAG5X2_1__.RAST.CDS.3360 or Bacillus_wiedmannii_BAG5X2_1__.RAST.CDS.4079) | -
3OAR8M10: 8-methyl-3-oxo-decanoyl-ACPNADP+ oxidoreductase | 8-methyl-3-oxo-decanoyl-ACP + H+ + NADPH ⇌ 8-methyl-3-hydroxy-decanoyl-ACP + NADP+ | cytosol | 1.1.1.100 | Bacillus_wiedmannii_BAG5X2_1__.RAST.CDS.5888 or Bacillus_wiedmannii_BAG5X2_1__.RAST.CDS.282 or Bacillus_wiedmannii_BAG5X2_1__.RAST.CDS.3329 or Bacillus_wiedmannii_BAG5X2_1__.RAST.CDS.1128 or Bacillus_wiedmannii_BAG5X2_1__.RAST.CDS.958 or Bacillus_wiedmannii_BAG5X2_1__.RAST.CDS.2879 or Bacillus_wiedmannii_BAG5X2_1__.RAST.CDS.1521 | -
3HAD8M10: 8-methyl-3-hydroxy-decanoyl-ACP hydro-lyase | 8-methyl-3-hydroxy-decanoyl-ACP → 8-methyl-trans-dec-2-enoyl-ACP + H2O | cytosol | 4.2.1.59 | - | -
EAR8M10x: 8-methyl-trans-dec-2-enoyl-ACPNAD+ oxidoreductase (A-specific) | 8-methyl-trans-dec-2-enoyl-ACP + H+ + NADH → 8-methyl-decanoyl-ACP + NAD+ | cytosol | 1.3.1.9 | Bacillus_wiedmannii_BAG5X2_1__.RAST.CDS.4035 | -
3OAS8M10: 8-methyl-decanoyl-ACPmalonyl-[acyl-carrier-protein] C-acyltransferase (decarboxylating) | 8-methyl-decanoyl-ACP + H+ + Malonyl-[acyl-carrier protein] → 10-methyl-3-oxo-dodecanoyl-ACP + acyl carrier protein + CO2 | cytosol | 2.3.1.41 | Bacillus_wiedmannii_BAG5X2_1__.RAST.CDS.4078 and (Bacillus_wiedmannii_BAG5X2_1__.RAST.CDS.4079 or Bacillus_wiedmannii_BAG5X2_1__.RAST.CDS.3360) | -
3OAR10M12: 10-methyl-3-oxo-dodecanoyl-ACPNADP+ oxidoreductase | 10-methyl-3-oxo-dodecanoyl-ACP + H+ + NADPH ⇌ 10-methyl-3-hydroxy-dodecanoyl-ACP + NADP+ | cytosol | 1.1.1.100 | Bacillus_wiedmannii_BAG5X2_1__.RAST.CDS.1521 or Bacillus_wiedmannii_BAG5X2_1__.RAST.CDS.2879 or Bacillus_wiedmannii_BAG5X2_1__.RAST.CDS.958 or Bacillus_wiedmannii_BAG5X2_1__.RAST.CDS.1128 or Bacillus_wiedmannii_BAG5X2_1__.RAST.CDS.3329 or Bacillus_wiedmannii_BAG5X2_1__.RAST.CDS.282 or Bacillus_wiedmannii_BAG5X2_1__.RAST.CDS.5888 | -
3HAD10M12: 10-methyl-3-hydroxy-dodecanoyl-ACP hydro-lyase | 10-methyl-3-hydroxy-dodecanoyl-ACP → 10-methyl-trans-dodec-2-enoyl-ACP + H2O | cytosol | 4.2.1.59 | - | -
EAR10M12x: 10-methyl-trans-dodec-2-enoyl-ACPNAD+ oxidoreductase (A-specific) | 10-methyl-trans-dodec-2-enoyl-ACP + H+ + NADH → 10-methyl-dodecanoyl-ACP + NAD+ | cytosol | 1.3.1.9 | Bacillus_wiedmannii_BAG5X2_1__.RAST.CDS.4035 | -
3OAS10M12: 10-methyl-dodecanoyl-ACPmalonyl-[acyl-carrier-protein] C-acyltransferase (decarboxylating) | 10-methyl-dodecanoyl-ACP + H+ + Malonyl-[acyl-carrier protein] → 12-methyl-3-oxo-tetra-decanoyl-ACP + acyl carrier protein + CO2 | cytosol | 2.3.1.41 | Bacillus_wiedmannii_BAG5X2_1__.RAST.CDS.4078 and (Bacillus_wiedmannii_BAG5X2_1__.RAST.CDS.4079 or Bacillus_wiedmannii_BAG5X2_1__.RAST.CDS.3360) | -
3OAR12M14: 12-methyl-3-oxo-tetra-decanoyl-ACPNADP+ oxidoreductase | 12-methyl-3-oxo-tetra-decanoyl-ACP + H+ + NADPH ⇌ 12-methyl-3-hydroxy-tetra-decanoyl-ACP + NADP+ | cytosol | 1.1.1.100 | Bacillus_wiedmannii_BAG5X2_1__.RAST.CDS.958 or Bacillus_wiedmannii_BAG5X2_1__.RAST.CDS.2879 or Bacillus_wiedmannii_BAG5X2_1__.RAST.CDS.1521 or Bacillus_wiedmannii_BAG5X2_1__.RAST.CDS.5888 or Bacillus_wiedmannii_BAG5X2_1__.RAST.CDS.282 or Bacillus_wiedmannii_BAG5X2_1__.RAST.CDS.3329 or Bacillus_wiedmannii_BAG5X2_1__.RAST.CDS.1128 | -
3HAD12M14: 12-methyl-3-hydroxy-tetra-decanoyl-ACP hydro-lyase | 12-methyl-3-hydroxy-tetra-decanoyl-ACP → 12-methyl-trans-tetra-dec-2-enoyl-ACP + H2O | cytosol | 4.2.1.59 | - | -
EAR12M14x: 12-methyl-trans-tetra-dec-2-enoyl-ACPNAD+ oxidoreductase (A-specific) | 12-methyl-trans-tetra-dec-2-enoyl-ACP + H+ + NADH → 12-methyl-tetra-decanoyl-ACP + NAD+ | cytosol | 1.3.1.9 | Bacillus_wiedmannii_BAG5X2_1__.RAST.CDS.4035 | -
3OAS12M14: 12-methyl-tetra-decanoyl-ACPmalonyl-[acyl-carrier-protein] C-acyltransferase (decarboxylating) | 12-methyl-tetra-decanoyl-ACP + H+ + Malonyl-[acyl-carrier protein] → 14-methyl-3-oxo-hexa-decanoyl-ACP + acyl carrier protein + CO2 | cytosol | 2.3.1.41 | Bacillus_wiedmannii_BAG5X2_1__.RAST.CDS.4078 and (Bacillus_wiedmannii_BAG5X2_1__.RAST.CDS.3360 or Bacillus_wiedmannii_BAG5X2_1__.RAST.CDS.4079) | -
3OAR14M16: 14-methyl-3-oxo-hexa-decanoyl-ACPNADP+ oxidoreductase | 14-methyl-3-oxo-hexa-decanoyl-ACP + H+ + NADPH ⇌ 14-methyl-3-hydroxy-hexa-decanoyl-ACP + NADP+ | cytosol | 1.1.1.100 | Bacillus_wiedmannii_BAG5X2_1__.RAST.CDS.282 or Bacillus_wiedmannii_BAG5X2_1__.RAST.CDS.3329 or Bacillus_wiedmannii_BAG5X2_1__.RAST.CDS.1128 or Bacillus_wiedmannii_BAG5X2_1__.RAST.CDS.5888 or Bacillus_wiedmannii_BAG5X2_1__.RAST.CDS.2879 or Bacillus_wiedmannii_BAG5X2_1__.RAST.CDS.1521 or Bacillus_wiedmannii_BAG5X2_1__.RAST.CDS.958 | -
3HAD14M16: 14-methyl-3-hydroxy-hexa-decanoyl-ACP hydro-lyase | 14-methyl-3-hydroxy-hexa-decanoyl-ACP → 14-methyl-trans-hexa-dec-2-enoyl-ACP + H2O | cytosol | 4.2.1.59 | - | -
EAR14M16x: 14-methyl-trans-hexa-dec-2-enoyl-ACPNAD+ oxidoreductase (A-specific) | 14-methyl-trans-hexa-dec-2-enoyl-ACP + H+ + NADH → 14-methyl-hexa-decanoyl-ACP + NAD+ | cytosol | 1.3.1.9 | Bacillus_wiedmannii_BAG5X2_1__.RAST.CDS.4035 | -
EAR10M11x: 10-methyl-trans-undec-2-enoyl-ACPNAD+ oxidoreductase (A-specific) | 10-methyl-trans-undec-2-enoyl-ACP + H+ + NADH → 10-methyl-undecanoyl-ACP + NAD+ | cytosol | 1.3.1.9 | Bacillus_wiedmannii_BAG5X2_1__.RAST.CDS.4035 | -
3OAS10M11: 10-methyl-undecanoyl-ACPmalonyl-[acyl-carrier-protein] C-acyltransferase (decarboxylating) | 10-methyl-undecanoyl-ACP + H+ + Malonyl-[acyl-carrier protein] → 12-methyl-3-oxo-tridecanoyl-ACP + acyl carrier protein + CO2 | cytosol | 2.3.1.41 | Bacillus_wiedmannii_BAG5X2_1__.RAST.CDS.4078 and (Bacillus_wiedmannii_BAG5X2_1__.RAST.CDS.4079 or Bacillus_wiedmannii_BAG5X2_1__.RAST.CDS.3360) | -
3OAR12M13: 12-methyl-3-oxo-tridecanoyl-ACPNADP+ oxidoreductase | 12-methyl-3-oxo-tridecanoyl-ACP + H+ + NADPH ⇌ 12-methyl-3-hydroxy-tridecanoyl-ACP + NADP+ | cytosol | 1.1.1.100 | Bacillus_wiedmannii_BAG5X2_1__.RAST.CDS.1521 or Bacillus_wiedmannii_BAG5X2_1__.RAST.CDS.2879 or Bacillus_wiedmannii_BAG5X2_1__.RAST.CDS.958 or Bacillus_wiedmannii_BAG5X2_1__.RAST.CDS.1128 or Bacillus_wiedmannii_BAG5X2_1__.RAST.CDS.3329 or Bacillus_wiedmannii_BAG5X2_1__.RAST.CDS.282 or Bacillus_wiedmannii_BAG5X2_1__.RAST.CDS.5888 | -
EAR12M13x: 12-methyl-trans-tridec-2-enoyl-ACPNAD+ oxidoreductase (A-specific) | 12-methyl-trans-tridec-2-enoyl-ACP + H+ + NADH → 12-methyl-tridecanoyl-ACP + NAD+ | cytosol | 1.3.1.9 | Bacillus_wiedmannii_BAG5X2_1__.RAST.CDS.4035 | -
3OAS12M13: 12-methyl-tridecanoyl-ACPmalonyl-[acyl-carrier-protein] C-acyltransferase (decarboxylating) | 12-methyl-tridecanoyl-ACP + H+ + Malonyl-[acyl-carrier protein] → 14-methyl-3-oxo-pentadecanoyl-ACP + acyl carrier protein + CO2 | cytosol | 2.3.1.41 | (Bacillus_wiedmannii_BAG5X2_1__.RAST.CDS.3360 or Bacillus_wiedmannii_BAG5X2_1__.RAST.CDS.4079) and Bacillus_wiedmannii_BAG5X2_1__.RAST.CDS.4078 | -
3OAR14M15: 14-methyl-3-oxo-pentadecanoyl-ACPNADP+ oxidoreductase | 14-methyl-3-oxo-pentadecanoyl-ACP + H+ + NADPH ⇌ 14-methyl-3-hydroxy-pentadecanoyl-ACP + NADP+ | cytosol | 1.1.1.100 | Bacillus_wiedmannii_BAG5X2_1__.RAST.CDS.958 or Bacillus_wiedmannii_BAG5X2_1__.RAST.CDS.2879 or Bacillus_wiedmannii_BAG5X2_1__.RAST.CDS.1521 or Bacillus_wiedmannii_BAG5X2_1__.RAST.CDS.5888 or Bacillus_wiedmannii_BAG5X2_1__.RAST.CDS.282 or Bacillus_wiedmannii_BAG5X2_1__.RAST.CDS.1128 or Bacillus_wiedmannii_BAG5X2_1__.RAST.CDS.3329 | -
EAR14M15x: 14-methyl-trans-pentadec-2-enoyl-ACPNAD+ oxidoreductase (A-specific) | 14-methyl-trans-pentadec-2-enoyl-ACP + H+ + NADH → 14-methyl-pentadecanoyl-ACP + NAD+ | cytosol | 1.3.1.9 | Bacillus_wiedmannii_BAG5X2_1__.RAST.CDS.4035 | -
EAR4M5x: 4-methyl-trans-pent-2-enoyl-ACPNAD+ oxidoreductase (A-specific) | 4-methyl-trans-pent-2-enoyl-ACP + H+ + NADH → 4-methyl-pentanoyl-ACP + NAD+ | cytosol | 1.3.1.9 | Bacillus_wiedmannii_BAG5X2_1__.RAST.CDS.4035 | -
3OAS4M5: 4-methyl-pentanoyl-ACPmalonyl-[acyl-carrier-protein] C-acyltransferase (decarboxylating) | 4-methyl-pentanoyl-ACP + H+ + Malonyl-[acyl-carrier protein] → 6-methyl-3-oxo-heptanoyl-ACP + acyl carrier protein + CO2 | cytosol | 2.3.1.41 | Bacillus_wiedmannii_BAG5X2_1__.RAST.CDS.4078 and (Bacillus_wiedmannii_BAG5X2_1__.RAST.CDS.3360 or Bacillus_wiedmannii_BAG5X2_1__.RAST.CDS.4079) | -
3OAR6M7: 6-methyl-3-oxo-heptanoyl-ACPNADP+ oxidoreductase | 6-methyl-3-oxo-heptanoyl-ACP + H+ + NADPH ⇌ 6-methyl-3-hydroxy-heptanoyl-ACP + NADP+ | cytosol | 1.1.1.100 | Bacillus_wiedmannii_BAG5X2_1__.RAST.CDS.1521 or Bacillus_wiedmannii_BAG5X2_1__.RAST.CDS.2879 or Bacillus_wiedmannii_BAG5X2_1__.RAST.CDS.958 or Bacillus_wiedmannii_BAG5X2_1__.RAST.CDS.3329 or Bacillus_wiedmannii_BAG5X2_1__.RAST.CDS.1128 or Bacillus_wiedmannii_BAG5X2_1__.RAST.CDS.282 or Bacillus_wiedmannii_BAG5X2_1__.RAST.CDS.5888 | -
EAR6M7x: 6-methyl-trans-hept-2-enoyl-ACPNAD+ oxidoreductase (A-specific) | 6-methyl-trans-hept-2-enoyl-ACP + H+ + NADH → 6-methyl-heptanoyl-ACP + NAD+ | cytosol | 1.3.1.9 | Bacillus_wiedmannii_BAG5X2_1__.RAST.CDS.4035 | -
3OAS6M7: 6-methyl-heptanoyl-ACPmalonyl-[acyl-carrier-protein] C-acyltransferase (decarboxylating) | 6-methyl-heptanoyl-ACP + H+ + Malonyl-[acyl-carrier protein] → 8-methyl-3-oxo-nonanoyl-ACP + acyl carrier protein + CO2 | cytosol | 2.3.1.41 | Bacillus_wiedmannii_BAG5X2_1__.RAST.CDS.4078 and (Bacillus_wiedmannii_BAG5X2_1__.RAST.CDS.3360 or Bacillus_wiedmannii_BAG5X2_1__.RAST.CDS.4079) | -
3OAR8M9: 8-methyl-3-oxo-nonanoyl-ACPNADP+ oxidoreductase | 8-methyl-3-oxo-nonanoyl-ACP + H+ + NADPH ⇌ 8-methyl-3-hydroxy-nonanoyl-ACP + NADP+ | cytosol | 1.1.1.100 | Bacillus_wiedmannii_BAG5X2_1__.RAST.CDS.2879 or Bacillus_wiedmannii_BAG5X2_1__.RAST.CDS.1521 or Bacillus_wiedmannii_BAG5X2_1__.RAST.CDS.958 or Bacillus_wiedmannii_BAG5X2_1__.RAST.CDS.282 or Bacillus_wiedmannii_BAG5X2_1__.RAST.CDS.1128 or Bacillus_wiedmannii_BAG5X2_1__.RAST.CDS.3329 or Bacillus_wiedmannii_BAG5X2_1__.RAST.CDS.5888 | -